Folate biosynthesis in Enterobacter cloacae subsp. cloacae NCTC 9394
Subsystem of Path2Models BMID000000142161, a genome-scale metabolic model of Enterobacter cloacae subsp. cloacae NCTC 9394. It holds 20 reactions and 14 genes.
The model assigns no subsystems; reactions are grouped by the KEGG pathway of their KEGG reaction, so a group may be only a fragment of its pathway. Arrows are two-way because the pipeline did not curate directions.

reaction | equation | compartment | EC | gene rule | PMID
MNXR30623_i: chorismate:L-glutamine aminotransferase | chorismate(2-) + L-glutamine zwitterion ⇌ 4-amino-4-deoxychorismate(1-) + L-glutamate | intracellular | 2.6.1.85 | ENC_06850 | -
MNXR467_i: 4-amino-4-deoxychorismate pyruvate-lyase | H(+) + pyruvate + 4-aminobenzoate ⇌ 4-amino-4-deoxychorismate(1-) | intracellular | 4.1.3.38 | ENC_15430 | -
MNXR36005_i: Tetrahydrofolyl-[Glu](n):L-glutamate gamma-ligase (ADP-forming) | Tetrahydrofolyl-[Glu](n) + ATP + L-glutamate ⇌ Tetrahydrofolyl-[Glu](n) + ADP + phosphate | intracellular | 6.3.2.17 | ENC_38920 | -
MNXR55940_i: Tetrahydrofolate:L-glutamate gamma-ligase (ADP-forming) | ATP + (6S)-5,6,7,8-tetrahydrofolate + L-glutamate ⇌ a tetrahydrofolate-glutamate + ADP + phosphate | intracellular | 6.3.2.17 | ENC_38920 | -
MNXR32670_i: 7,8-dihydropteroate:L-glutamate ligase (ADP-forming) | H(+) + dihydrofolate(2-) + ADP + phosphate ⇌ ATP + L-glutamate + 7,8-dihydropteroate | intracellular | 6.3.2.12, 6.3.2.17 | ENC_38920 | -
MNXR55231_i: 2-amino-4-hydroxy-6-hydroxymethyl-7,8-dihydropteridine-diphosphate:4-aminobenzoate 2-amino-4-hydroxydihydropteridine-6-methenyltransferase | 2-Amino-4-hydroxy-6-hydroxymethyl-7,8-dihydropteridine diphosphate + 4-aminobenzoate ⇌ diphosphate(3-) + 7,8-dihydropteroate | intracellular | 2.5.1.15 | ENC_34120 | -
MNXR1587_i: 2-amino-4-hydroxy-6-hydroxymethyl-7,8-dihydropteridine:4-aminobenzoate 2-amino-4-hydroxydihydropteridine-6-methenyltransferase | H2O + 7,8-dihydropteroate ⇌ 4-aminobenzoate + 2-amino-6-(hydroxymethyl)-7,8-dihydropteridin-4-ol | intracellular | 2.5.1.15 | ENC_34120 | -
MNXR55638_i: ATP:2-amino-4-hydroxy-6-hydroxymethyl-7,8-dihydropteridine 6'-pyrophosphotransferase | H(+) + 2-Amino-4-hydroxy-6-hydroxymethyl-7,8-dihydropteridine diphosphate + AMP ⇌ ATP + 2-amino-6-(hydroxymethyl)-7,8-dihydropteridin-4-ol | intracellular | 2.7.6.3 | ENC_46570 | -
MNXR1567_i: 2-amino-4-hydroxy-6-(D-erythro-1,2,3-trihydroxypropyl)-7,8-dihydropteridine glycolaldehyde-lyase | 7,8-dihydroneopterin ⇌ glycolaldehyde + 2-amino-6-(hydroxymethyl)-7,8-dihydropteridin-4-ol | intracellular | 4.1.2.25 | ENC_32980 | -
MNXR61132_i: GTP 8,9-lyase (cyclic pyranopterin monophosphate-forming) | H2O + GTP ⇌ diphosphate(3-) + cyclic pyranopterin monophosphate hydrate | intracellular | 4.1.99.18 | ENC_19540 | -
MNXR61133_i: R09395 | cyclic pyranopterin monophosphate hydrate + 2 a sulfur acceptor ⇌ Molybdopterin | intracellular | - | ENC_19520 or ENC_19530 | -
MNXR59148_i: GTP 8,9-hydrolase | H(+) + H2O + GTP ⇌ Formamidopyrimidine nucleoside triphosphate | intracellular | 3.5.4.16 | ENC_40160 | -
MNXR59764_i: formamidopyrimidine nucleoside triphosphate amidohydrolase | H2O + Formamidopyrimidine nucleoside triphosphate ⇌ 2 H(+) + formate + triaminopyrimidine triphosphate | intracellular | 3.5.4.16 | ENC_40160 | -
MNXR59765_i: 2,5-Diaminopyrimidine nucleoside triphosphate mutase | H(+) + triaminopyrimidine triphosphate ⇌ 2,5-Diamino-6-(5'-triphosphoryl-3',4'-trihydroxy-2'-oxopentyl)- amino-4-oxopyrimidine | intracellular | 3.5.4.16 | ENC_40160 | -
MNXR59688_i: 2-Amino-4-hydroxy-6-(erythro-1,2,3-trihydroxypropyl) dihydropteridine triphosphate hydrolase | H(+) + H2O + 7,8-dihydroneopterin 3'-triphosphate(4-) ⇌ 2,5-Diamino-6-(5'-triphosphoryl-3',4'-trihydroxy-2'-oxopentyl)- amino-4-oxopyrimidine | intracellular | 3.5.4.16 | ENC_40160 | -
MNXR19155_i: 7-carboxy-7-carbaguanine:ammonia ligase (ADP-forming) | H(+) + H2O + 7-cyano-7-deazaguanine + ADP + phosphate ⇌ NH4(+) + ATP + 7-carboxy-7-deazaguanine | intracellular | 6.3.4.20 | ENC_23000 | -
MNXR61298_i: 6-carboxy-5,6,7,8-tetrahydropterin ammonia-lyase | H(+) + 6-carboxy-5,6,7,8-tetrahydropterin ⇌ NH4(+) + 7-carboxy-7-deazaguanine | intracellular | 4.3.99.3 | ENC_30180 | -
MNXR8748_i: 7-aminomethyl-7-carbaguanine:NADP+ oxidoreductase | 3 H(+) + 7-cyano-7-deazaguanine + 2 NADPH ⇌ 7-ammoniomethyl-7-deazaguanine + 2 NADP(+) | intracellular | 1.7.1.13 | ENC_30390 | -
MNXR4511_i: 2-amino-4-hydroxy-6-(erythro-1,2,3-trihydroxypropyl) dihydropteridine triphosphate lyase | H(+) + triphosphate(4-) + 6-pyruvoyl-5,6,7,8-tetrahydropterin ⇌ H(+) + 7,8-dihydroneopterin 3'-triphosphate(4-) | intracellular | 4.2.3.12 | ENC_30130 | -
MNXR19140_i: 7,8-dihydroneopterin 3'-triphosphate acetaldehyde-lyase (6-carboxy-5,6,7,8-tetrahydropterin and triphosphate-forming) | H(+) + H2O + 7,8-dihydroneopterin 3'-triphosphate(4-) ⇌ 2 H(+) + 6-carboxy-5,6,7,8-tetrahydropterin + triphosphate(4-) + acetaldehyde | intracellular | 4.1.2.50 | ENC_30130 | -

Genes: ENC_06850, ENC_15430, ENC_38920, ENC_34120, ENC_46570, ENC_32980, ENC_40160, ENC_30130, ENC_19540, ENC_19520, ENC_19530, ENC_30180, ENC_23000, ENC_30390